One subsystem of 47678.0 (lanl/friendlyNets), a genome-scale metabolic model of Bacteroides caccae: 3 reactions and 3 genes.
The model file names no subsystems; reactions are grouped by the subsystem or pathway that their identifiers have in BiGG, VMH, KEGG or MetaCyc, so a group may be only a fragment of its pathway.

- Sedoheptulose 1,7-bisphosphate <-> D-Erythrose4-phosphate + Glycerone-phosphate in the cytosol. Sedoheptulose 1,7-bisphosphate D-glyceraldehyde-3-phosphate-lyase (EC 4.1.2.-, 4.1.2.13), encoded by QQT79385.1 or QQT79341.1.
- D-fructose-6-phosphate + Glyceraldehyde3-phosphate <-> D-Xylulose5-phosphate + D-Erythrose4-phosphate in the cytosol. D-Fructose 6-phosphate:D-glyceraldehyde-3-phosphate glycolaldehyde transferase (EC 2.2.1.1), encoded by QQT77116.1.
- 6-O-phosphonato-beta-D-fructofuranose + Phosphate -> H2O + Acetylphosphate + D-Erythrose4-phosphate in the cytosol. D-fructose-6-phosphate D-erythrose-4-phosphate-lyase (adding phosphate, acetyl-phosphate-forming) (EC 4.1.2.22), no gene assigned.

Genes: QQT79385.1, QQT79341.1, QQT77116.1

Subsystem: Carbon fixation in photosynthetic organisms